Transport [er, g] in Saccharomyces cerevisiae S288C
Subsystem of tarmod4 (hongzhonglu/AlphaGEM), a genome-scale metabolic model of Saccharomyces cerevisiae S288C. It holds 41 reactions and 1 gene.

- ceramide-2' (C24) [er] <=> ceramide-2' (C24) [Golgi apparatus]. ceramide-2' (sphinganine:n-C24:0OH) transport, no gene assigned. PMID 12484746.
- ceramide-2' (C26) [er] <=> ceramide-2' (C26) [Golgi apparatus]. ceramide-2' (sphinganine:n-C26:0OH) transport, no gene assigned. PMID 12484746.
- ceramide-3 (C24) [er] <=> ceramide-3 (C24) [Golgi apparatus]. ceramide-3 (Phytosphingosine:n-C24:0OH) transport, no gene assigned. PMID 12484746.
- ceramide-3 (C26) [er] <=> ceramide-3 (C26) [Golgi apparatus]. ceramide-3 (Phytosphingosine:n-C26:0OH) transport, no gene assigned. PMID 12484746.
- ceramide-1 (C24) [Golgi apparatus] <=> ceramide-1 (C24) [er]. ceramide transport, no gene assigned. MetaNetX MNXR137412.
- ceramide-2 (C24) [Golgi apparatus] <=> ceramide-2 (C24) [er]. ceramide transport, no gene assigned. MetaNetX MNXR137414.
- ceramide-4 (C24) [Golgi apparatus] <=> ceramide-4 (C24) [er]. ceramide transport, no gene assigned.
- ceramide-1 (C26) [Golgi apparatus] <=> ceramide-1 (C26) [er]. ceramide transport, no gene assigned. MetaNetX MNXR137413.
- ceramide-2 (C26) [Golgi apparatus] <=> ceramide-2 (C26) [er]. ceramide transport, no gene assigned. MetaNetX MNXR137415.
- ceramide-4 (C26) [Golgi apparatus] <=> ceramide-4 (C26) [er]. ceramide transport, no gene assigned.
- inositol-P-ceramide A (C24) [Golgi apparatus] <=> inositol-P-ceramide A (C24) [er]. IPC transport, no gene assigned.
- inositol-P-ceramide B (C24) [Golgi apparatus] <=> inositol-P-ceramide B (C24) [er]. IPC transport, no gene assigned.
- inositol-P-ceramide B' (C24) [Golgi apparatus] <=> inositol-P-ceramide B' (C24) [er]. IPC transport, no gene assigned.
- inositol-P-ceramide C (C24) [Golgi apparatus] <=> inositol-P-ceramide C (C24) [er]. IPC transport, no gene assigned.
- inositol-P-ceramide D (C24) [Golgi apparatus] <=> inositol-P-ceramide D (C24) [er]. IPC transport, no gene assigned.
- inositol-P-ceramide A (C26) [Golgi apparatus] <=> inositol-P-ceramide A (C26) [er]. IPC transport, no gene assigned.
- inositol-P-ceramide B (C26) [Golgi apparatus] <=> inositol-P-ceramide B (C26) [er]. IPC transport, no gene assigned.
- inositol-P-ceramide B' (C26) [Golgi apparatus] <=> inositol-P-ceramide B' (C26) [er]. IPC transport, no gene assigned.
- inositol-P-ceramide C (C26) [Golgi apparatus] <=> inositol-P-ceramide C (C26) [er]. IPC transport, no gene assigned.
- inositol-P-ceramide D (C26) [Golgi apparatus] <=> inositol-P-ceramide D (C26) [er]. IPC transport, no gene assigned.
- inositol phosphomannosylinositol phosphoceramide A (C24) [Golgi apparatus] <=> inositol phosphomannosylinositol phosphoceramide A (C24) [er]. M(IP)2C transport, no gene assigned.
- inositol phosphomannosylinositol phosphoceramide B (C24) [Golgi apparatus] <=> inositol phosphomannosylinositol phosphoceramide B (C24) [er]. M(IP)2C transport, no gene assigned.
- inositol phosphomannosylinositol phosphoceramide B' (C24) [Golgi apparatus] <=> inositol phosphomannosylinositol phosphoceramide B' (C24) [er]. M(IP)2C transport, no gene assigned.
- inositol phosphomannosylinositol phosphoceramide C (C24) [Golgi apparatus] <=> inositol phosphomannosylinositol phosphoceramide C (C24) [er]. M(IP)2C transport, no gene assigned.
- inositol phosphomannosylinositol phosphoceramide D (C24) [Golgi apparatus] <=> inositol phosphomannosylinositol phosphoceramide D (C24) [er]. M(IP)2C transport, no gene assigned.
- inositol phosphomannosylinositol phosphoceramide A (C26) [Golgi apparatus] <=> inositol phosphomannosylinositol phosphoceramide A (C26) [er]. M(IP)2C transport, no gene assigned.
- inositol phosphomannosylinositol phosphoceramide B (C26) [Golgi apparatus] <=> inositol phosphomannosylinositol phosphoceramide B (C26) [er]. M(IP)2C transport, no gene assigned.
- inositol phosphomannosylinositol phosphoceramide B' (C26) [Golgi apparatus] <=> inositol phosphomannosylinositol phosphoceramide B' (C26) [er]. M(IP)2C transport, no gene assigned.
- inositol phosphomannosylinositol phosphoceramide C (C26) [Golgi apparatus] <=> inositol phosphomannosylinositol phosphoceramide C (C26) [er]. M(IP)2C transport, no gene assigned.
- inositol phosphomannosylinositol phosphoceramide D (C26) [Golgi apparatus] <=> inositol phosphomannosylinositol phosphoceramide D (C26) [er]. M(IP)2C transport, no gene assigned.
- mannosylinositol phosphorylceramide A (C24) [Golgi apparatus] <=> mannosylinositol phosphorylceramide A (C24) [er]. MIPC transport, no gene assigned.
- mannosylinositol phosphorylceramide B (C24) [Golgi apparatus] <=> mannosylinositol phosphorylceramide B (C24) [er]. MIPC transport, no gene assigned.
- mannosylinositol phosphorylceramide B' (C24) [Golgi apparatus] <=> mannosylinositol phosphorylceramide B' (C24) [er]. MIPC transport, no gene assigned.
- mannosylinositol phosphorylceramide C (C24) [Golgi apparatus] <=> mannosylinositol phosphorylceramide C (C24) [er]. MIPC transport, no gene assigned.
- mannosylinositol phosphorylceramide D (C24) [Golgi apparatus] <=> mannosylinositol phosphorylceramide D (C24) [er]. MIPC transport, no gene assigned.
- mannosylinositol phosphorylceramide A (C26) [Golgi apparatus] <=> mannosylinositol phosphorylceramide A (C26) [er]. MIPC transport, no gene assigned.
- mannosylinositol phosphorylceramide B (C26) [Golgi apparatus] <=> mannosylinositol phosphorylceramide B (C26) [er]. MIPC transport, no gene assigned.
- mannosylinositol phosphorylceramide B' (C26) [Golgi apparatus] <=> mannosylinositol phosphorylceramide B' (C26) [er]. MIPC transport, no gene assigned.
- mannosylinositol phosphorylceramide C (C26) [Golgi apparatus] <=> mannosylinositol phosphorylceramide C (C26) [er]. MIPC transport, no gene assigned.
- mannosylinositol phosphorylceramide D (C26) [Golgi apparatus] <=> mannosylinositol phosphorylceramide D (C26) [er]. MIPC transport, no gene assigned.
- UDP-N-acetyl-alpha-D-glucosamine [er] <=> UDP-N-acetyl-alpha-D-glucosamine [Golgi apparatus]. UDP-N-acetylglucosamine transporter YEA4, encoded by O74750. added after new annotation (PR #142)